Nostoc-punctiforme (paromita98/RECONSTRUCTION-OF-GENOME-SCALE-METABOLIC-MODEL): taurine biosynthesis II
Organism: Nostoc punctiforme
3 reactions and 1 gene.

1. N,N-dimethylaniline,NADPH:oxygen oxidoreductase(N-oxide-forming), EC 1.14.13.8, 1.13.12.11
   H+ + O2 + NADPH + N,N-Dimethylaniline ⇌ H2O + NADP + N,N-Dimethylaniline N-oxide  (cytosol)
   Genes: NC_010628_1_2520117_2518579

2. N,N,N-trimethylamine,NADPH:oxygen oxidoreductase (N-oxide-forming), EC 1.14.13.8, 1.13.12.11
   O2 + NADH + (CH3)3N → H2O + NAD + (CH3)3NO  (cytosol)
   Genes: NC_010628_1_2520117_2518579

3. tamoxifen,NADPH:oxygen oxidoreductase (N-oxide-forming), EC 1.14.13.8, 1.13.12.11
   O2 + NADPH + Tamoxifen ⇌ H2O + NADP + Tamoxifen N-oxide  (cytosol)
   Genes: NC_010628_1_2520117_2518579